One subsystem of allOutput (diCenzo-GC/S_meliloti_pSymA_swapping), a genome-scale metabolic model of an organism or community that the file does not name: 5 reactions and 3 genes.
The model file names no subsystems; reactions are grouped by the subsystem or pathway that their identifiers have in BiGG, VMH, KEGG or MetaCyc, so a group may be only a fragment of its pathway.

1. L-Arabinose:NAD+ 1-oxidoreductase, EC 1.1.1.46
   NAD + L-Arabinose ⇌ NADH + H+ + L-Arabinono-1,4-lactone  (cytosol)
   Genes: unknown gene

2. L-Arabinono-1,4-lactone lactonohydrolase, EC 3.1.1.15
   H2O + L-Arabinono-1,4-lactone ⇌ H+ + L-Arabinonate  (cytosol)
   Genes: unknown gene

3. L-Arabinonate hydro-lyase, EC 4.2.1.25
   L-Arabinonate → H2O + 2-Dehydro-3-deoxy-L-pentonate  (cytosol)
   Genes: Annotated_BL225C.CDS.12217

4. 2-Dehydro-3-deoxy-L-arabinonate hydro-lyase, EC 4.2.1.141, 4.2.1.43
   2-Dehydro-3-deoxy-L-pentonate ⇌ H2O + 2,5-Dioxopentanoate  (cytosol)
   Genes: unknown gene

5. 5-Dehydro-4-deoxy-D-glucarate hydro-lyase (decarboxylating), EC 4.2.1.41
   H+ + 5-Dehydro-4-deoxy-D-glucarate → H2O + CO2 + 2,5-Dioxopentanoate  (cytosol)
   Genes: Annotated_BL225C.CDS.11804 or (Annotated_BL225C.CDS.12092)

Subsystem: Ascorbate and aldarate metabolism